Prevotella_bivia_DNF00320_RAST_fbamodel_SEED_model (opencobra/COBRA.papers): Glutathione metabolism
Organism: Prevotella bivia DNF00320
3 reactions and 6 genes.
The model file names no subsystems; reactions are grouped by the subsystem or pathway that their identifiers have in BiGG, VMH, KEGG or MetaCyc, so a group may be only a fragment of its pathway.

1. L cysteinylglycine dipeptidase, EC 3.4.11.1, 3.4.11.2, 3.4.11.23
   H2O + Cys-Gly ⇌ Glycine + L-Cysteine  (cytosol_0)
   Genes: Prevotella_bivia_DNF00320.RAST.CDS.2003 or (Prevotella_bivia_DNF00320.RAST.CDS.670 or Prevotella_bivia_DNF00320.RAST.CDS.855)

2. glutathione gamma glutamylaminopeptidase, EC 2.3.2.2, 3.4.19.13
   Cys-Gly + L-Glutamate → GSH + H2O  (cytosol_0)
   Genes: unknown gene

3. Glutathione:hydrogen-peroxide oxidoreductase, EC 1.11.1.9
   H2O2 + 2 GSH → 2 H2O + Oxidized glutathione  (cytosol_0)
   Genes: Prevotella_bivia_DNF00320.RAST.CDS.1629 or (Prevotella_bivia_DNF00320.RAST.CDS.226 or Prevotella_bivia_DNF00320.RAST.CDS.921)